A KEGG organism pathway
Organism: Treponema paraluiscuniculi L2 (Prokaryotes > Bacteria > Spirochaetota > Treponema)
Derived from the reference map by orthology, which does not show that the pathway is active here.
Only part of this genome's gene assignments is listed here.

Genes:
  rrl2 (TPLL2_r0005): 23S ribosomal RNA [K01980]
  rplA (TPLL2_0238): large subunit ribosomal protein L1 [K02863]
  rplJ (TPLL2_0239): large subunit ribosomal protein L10 [K02864]
  rplK (TPLL2_0237): large subunit ribosomal protein L11 [K02867]
  rplN (TPLL2_0199): large subunit ribosomal protein L14 [K02874]
  rplO (TPLL2_0207): large subunit ribosomal protein L15 [K02876]
  rplP (TPLL2_0196): large subunit ribosomal protein L16 [K02878]
  rplQ (TPLL2_0213): large subunit ribosomal protein L17 [K02879]
  rplR (TPLL2_0205): large subunit ribosomal protein L18 [K02881]
  rplB (TPLL2_0192): large subunit ribosomal protein L2 [K02886]
  rplT (TPLL2_0848): large subunit ribosomal protein L20 [K02887]
  rplU (TPLL2_0745): large subunit ribosomal protein L21 [K02888]
  rplV (TPLL2_0194): large subunit ribosomal protein L22 [K02890]
  rplW (TPLL2_0191): large subunit ribosomal protein L23 [K02892]
  rplX (TPLL2_0200): large subunit ribosomal protein L24 [K02895]
  TPLL2_0372: large subunit ribosomal protein L25 [K02897]
  rpmA (TPLL2_0743): large subunit ribosomal protein L27 [K02899]
  rpmB (TPLL2_0362): large subunit ribosomal protein L28 [K02902]
  rpmC (TPLL2_0197): large subunit ribosomal protein L29 [K02904]
  rplC (TPLL2_0189): large subunit ribosomal protein L3 [K02906]
  rpmD (TPLL2_0206a): large subunit ribosomal protein L30 [K02907]
  rpmE (TPLL2_0255): large subunit ribosomal protein L31 [K02909]
  rpmF (TPLL2_0807): large subunit ribosomal protein L32 [K02911]
  rpmG (TPLL2_0234): large subunit ribosomal protein L33 [K02913]
  rpmH (TPLL2_0951): large subunit ribosomal protein L34 [K02914]
  rpmI (TPLL2_0849): large subunit ribosomal protein L35 [K02916]
  rpmJ (TPLL2_0209): large subunit ribosomal protein L36 [K02919]
  rplD (TPLL2_0190): large subunit ribosomal protein L4 [K02926]
  rplE (TPLL2_0201): large subunit ribosomal protein L5 [K02931]
  rplL (TPLL2_0240): large subunit ribosomal protein L7/L12 [K02935]
  rplI (TPLL2_0060): large subunit ribosomal protein L9 [K02939]
  TPLL2_0279: small subunit ribosomal protein S1 [K02945]
  rpsK (TPLL2_0211): small subunit ribosomal protein S11 [K02948]
  rpsL (TPLL2_0243): small subunit ribosomal protein S12 [K02950]
  rpsM (TPLL2_0210): small subunit ribosomal protein S13 [K02952]
  rpsO (TPLL2_0887): small subunit ribosomal protein S15 [K02956]
  rpsP (TPLL2_0905): small subunit ribosomal protein S16 [K02959]
  rpsQ (TPLL2_0198): small subunit ribosomal protein S17 [K02961]
  rpsR (TPLL2_0061): small subunit ribosomal protein S18 [K02963]
  rpsS (TPLL2_0193): small subunit ribosomal protein S19 [K02965]
  rpsB (TPLL2_0606): small subunit ribosomal protein S2 [K02967]
  rpsU (TPLL2_0758): small subunit ribosomal protein S21 [K02970]
  rpsC (TPLL2_0195): small subunit ribosomal protein S3 [K02982]
  rpsD (TPLL2_0306): small subunit ribosomal protein S4 [K02986]
  rpsE (TPLL2_0206): small subunit ribosomal protein S5 [K02988]
  rpsF (TPLL2_0063): small subunit ribosomal protein S6 [K02990]
  rpsG (TPLL2_0244): small subunit ribosomal protein S7 [K02992]
  rpsH (TPLL2_0203): small subunit ribosomal protein S8 [K02994]
  rpsI (TPLL2_1024): small subunit ribosomal protein S9 [K02996]

Name of this pathway: Ribosome - Treponema paraluiscuniculi L2
KEGG pathway tpaa03010
Class: Genetic Information Processing > Translation
